Lactobacillus antri DSM 16041 (Tjmoutinho/Lactobacillus): Lysine biosynthesis
Organism: Limosilactobacillus antri DSM 16041
7 reactions and 4 genes.
The model file names no subsystems; reactions are grouped by the subsystem or pathway that their identifiers have in BiGG, VMH, KEGG or MetaCyc, so a group may be only a fragment of its pathway.

1. N6-Acetyl-LL-2,6-diaminoheptanedioate amidohydrolase, EC 3.5.1.47
   H2O + N-acetyl-LL-2,6-diaminopimelate ⇌ Acetate + LL-2,6-Diaminopimelate  (cytosol)
   Genes: 525309_._8_._peg_._1169

2. LL-2,6-Diaminoheptanedioate 2-epimerase, EC 5.1.1.7
   LL-2,6-Diaminopimelate ⇌ meso-2,6-Diaminopimelate  (cytosol)
   Genes: 525309_._8_._peg_._1165

3. meso-2,6-diaminoheptanedioate carboxy-lyase (L-lysine-forming), EC 4.1.1.20
   H+ + meso-2,6-Diaminopimelate ⇌ CO2 + L-Lysine  (cytosol)
   Genes: 525309_._8_._peg_._1167

4. UDP-N-acetylmuramoyl-L-alanyl-D-glutamate:(L)-meso-2,6-diaminoheptanedioate gamma-ligase (ADP-forming), EC 6.3.2.13
   ATP + meso-2,6-Diaminopimelate + UDP-N-acetylmuramoyl-L-alanyl-D-glutamate → ADP + Phosphate + H+ + UDP-N-acetylmuramoyl-L-alanyl-D-gamma-glutamyl-meso-2-6-diaminopimelate  (cytosol)

5. UDP-N-acetylmuramoyl-L-alanyl-D-glutamyl-meso-2,6-diaminoheptanedioate:D-alanyl-D-alanine ligase(ADP-forming), EC 6.3.2.10, 6.3.2.15
   ATP + Ala-Ala + UDP-N-acetylmuramoyl-L-alanyl-D-gamma-glutamyl-meso-2-6-diaminopimelate → ADP + Phosphate + H+ + UDP-N-acetylmuramoyl-L-alanyl-D-glutamyl-6-carboxy-L-lysyl-D-alanyl- D-alanine  (cytosol)

6. rxn03012, EC 3.5.99.-
   L-2-Amino-6-oxopimelate → H2O + H+ + tetrahydrodipicolinate  (cytosol)

7. Acetyl-CoA:L-2,3,4,5-tetrahydrodipicolinate N2-acetyltransferase, EC 2.3.1.89
   H2O + Acetyl-CoA + tetrahydrodipicolinate ⇌ CoA + L-2-Acetamido-6-oxopimelate  (cytosol)
   Genes: 525309_._8_._peg_._1168

Genes: 525309_._8_._peg_._1168, 525309_._8_._peg_._1165, 525309_._8_._peg_._1169, 525309_._8_._peg_._1167